Vitamin B6 metabolism in [Ruminococcus] torques ATCC 27756
Subsystem of . (ModelSEED/MicrobiomeNotebooks), a genome-scale metabolic model of [Ruminococcus] torques ATCC 27756. It holds 8 reactions and 5 genes.
The model file names no subsystems; reactions are grouped by the subsystem or pathway that their identifiers have in BiGG, VMH, KEGG or MetaCyc, so a group may be only a fragment of its pathway.

reaction | equation | compartment | EC | gene rule | PMID
rxn03446_c0: O-Phospho-4-hydroxy-L-threonine phospho-lyase (adding water) | H2O + 4-(Phosphonooxy)-threonine -> Phosphate + 4-Hydroxy-L-threonine | cytosol | 4.2.3.1 | JBCLGH_04295 | -
rxn01396_c0: ATP:pyridoxine 5'-phosphotransferase | ATP + Pyridoxol -> ADP + H+ + Pyridoxine phosphate | cytosol | 2.7.1.-, 2.7.1.35 | JBCLGH_11555 | -
rxn00209_c0: Pyridoxine 5-phosphate:oxygen oxidoreductase (deaminating) | O2 + Pyridoxine phosphate -> Pyridoxal phosphate + H2O2 | cytosol | 1.4.3.5 | JBCLGH_06520 | -
rxn00123_c0: pyridoxal-5'-phosphate phosphohydrolase | H2O + Pyridoxal phosphate -> Phosphate + Pyridoxal | cytosol | 3.1.3.74 | JBCLGH_10875 | -
rxn00124_c0: ATP:pyridoxal 5'-phosphotransferase | ATP + Pyridoxal -> ADP + Pyridoxal phosphate + H+ | cytosol | 2.7.1.35 | JBCLGH_11555 | -
rxn01807_c0: ATP:pyridoxal 5'-phosphotransferase | ATP + PM -> ADP + H+ + Pyridoxamine phosphate | cytosol | 2.7.1.35 | JBCLGH_11555 | -
rxn00208_c0: Pyridoxamine-5'-phosphate:oxygen oxidoreductase (deaminating) | H2O + O2 + Pyridoxamine phosphate -> NH3 + Pyridoxal phosphate + H2O2 | cytosol | 1.4.3.5 | JBCLGH_06520 | -
rxn03445_c0: O-Phospho-4-hydroxy-L-threonine:2-oxoglutarate aminotransferase | 2-Oxoglutarate + 4-(Phosphonooxy)-threonine <-> L-Glutamate + 2-Oxo-3-hydroxy-4-phosphobutanoate | cytosol | 2.6.1.52 | JBCLGH_05475 | -

Genes: JBCLGH_06520, JBCLGH_10875, JBCLGH_11555, JBCLGH_04295, JBCLGH_05475